A KEGG organism pathway
Organism: Cupriavidus sp. ISTL7 (Prokaryotes > Bacteria > Betaproteobacteria > Cupriavidus)
Projected from a reference pathway through KEGG orthologs, so not all of it need apply to this organism.
Only part of this genome's gene assignments is listed here.

Reaction sequence 1 (genes listed for only part of it)
Step 1: L-Glutamate => L-Glutamyl-tRNA(Glu). Reaction R05578.
Step 2: L-Glutamyl-tRNA(Glu) => (S)-4-Amino-5-oxopentanoate. L-Glutamyl-tRNA(Glu) + NADPH + H+ <=> (S)-4-Amino-5-oxopentanoate + tRNA(Glu) + NADP+ (R04109, EC 1.2.1.70). Catalysed by glutamyl-tRNA reductase: IC580_12995.
Step 3: (S)-4-Amino-5-oxopentanoate => 5-Aminolevulinate. 5-Aminolevulinate <=> (S)-4-Amino-5-oxopentanoate (R02272, EC 5.4.3.8). Catalysed by glutamate-1-semialdehyde 2,1-aminomutase: hemL (IC580_10445).
Step 4: 5-Aminolevulinate => Porphobilinogen. 2 5-Aminolevulinate <=> Porphobilinogen + 2 H2O (R00036, EC 4.2.1.24). Catalysed by porphobilinogen synthase: hemB (IC580_13415).
Step 5: Porphobilinogen => Hydroxymethylbilane. 4 Porphobilinogen + H2O <=> Hydroxymethylbilane + 4 Ammonia (R00084, EC 2.5.1.61). Catalysed by hydroxymethylbilane synthase: hemC (IC580_02570).
Step 6: Hydroxymethylbilane => Uroporphyrinogen III. Reaction R03165.
Step 7: Uroporphyrinogen III => Coproporphyrinogen III. Reaction R03197.
Step 8: Coproporphyrinogen III => Protoporphyrinogen IX. Coproporphyrinogen III + Oxygen <=> Protoporphyrinogen IX + 2 CO2 + 2 H2O (R03220, EC 1.3.3.3). Catalysed by coproporphyrinogen III oxidase: hemF (IC580_03865). Alternatively: Coproporphyrinogen III + 2 S-Adenosyl-L-methionine <=> Protoporphyrinogen IX + 2 CO2 + 2 L-Methionine + 2 5'-Deoxyadenosine (R06895, EC 1.3.98.3). Catalysed by oxygen-independent coproporphyrinogen III oxidase: hemN (IC580_14275).
Step 9: Protoporphyrinogen IX => Protoporphyrin. Reaction R03222 or R09489 or R12605.
Step 10: Protoporphyrin => Heme. Reaction R00310.

Reaction sequence 2 (genes listed for only part of it)
Step 1: Cob(II)yrinate a,c diamide => Adenosyl cobyrinate a,c diamide. 2 ATP + 2 Cob(II)yrinate a,c diamide + [Reduced NADPH---hemoprotein reductase] <=> 2 Triphosphate + 2 Adenosyl cobyrinate a,c diamide + [Oxidized NADPH---hemoprotein reductase] (R12184, EC 2.5.1.17). Catalysed by cob(I)alamin adenosyltransferase: cobO (IC580_02380).
Step 2: Adenosyl cobyrinate a,c diamide => Adenosyl cobyrinate hexaamide. Reaction R05225.
Step 3: Adenosyl cobyrinate hexaamide => Adenosyl cobinamide. Reaction R07302.
Step 4: Adenosyl cobinamide => Adenosyl cobinamide phosphate. Adenosyl cobinamide + ATP <=> Adenosyl cobinamide phosphate + ADP (R05221, EC 2.7.1.156). Catalysed by adenosylcobinamide kinase / adenosylcobinamide-phosphate guanylyltransferase: cobU (IC580_02415). Alternatively: Adenosyl cobinamide + GTP <=> Adenosyl cobinamide phosphate + GDP (R06558, EC 2.7.1.156). Catalysed by adenosylcobinamide kinase / adenosylcobinamide-phosphate guanylyltransferase: cobU.
Step 5: Adenosyl cobinamide phosphate => Adenosine-GDP-cobinamide. Adenosyl cobinamide phosphate + GTP <=> Adenosine-GDP-cobinamide + Diphosphate (R05222, EC 2.7.7.62). Catalysed by adenosylcobinamide kinase / adenosylcobinamide-phosphate guanylyltransferase: cobU.
Step 6: New starting compound: Dimethylbenzimidazole => N1-(5-Phospho-alpha-D-ribosyl)-5,6-dimethylbenzimidazole. Nicotinate D-ribonucleotide + Dimethylbenzimidazole <=> Nicotinate + N1-(5-Phospho-alpha-D-ribosyl)-5,6-dimethylbenzimidazole + H+ (R04148, EC 2.4.2.21). Catalysed by nicotinate-nucleotide--dimethylbenzimidazole phosphoribosyltransferase: cobT (IC580_02385).
Step 7: N1-(5-Phospho-alpha-D-ribosyl)-5,6-dimethylbenzimidazole => alpha-Ribazole. Reaction R04594.
Step 8: Adenosine-GDP-cobinamide + alpha-Ribazole => Cobamide coenzyme. Reaction R05223.

Further reactions
  Uroporphyrinogen III => Precorrin 2. 2 S-Adenosyl-L-methionine + Uroporphyrinogen III <=> 2 S-Adenosyl-L-homocysteine + Precorrin 2 (R03194, EC 2.1.1.107). Catalysed by uroporphyrin-III C-methyltransferase: cobA (IC580_11395).
  Cob(I)yrinate a,c diamide => Adenosyl cobyrinate a,c diamide. Cob(I)yrinate a,c diamide + ATP <=> Adenosyl cobyrinate a,c diamide + Triphosphate (R05220, EC 2.5.1.17). Catalysed by cob(I)alamin adenosyltransferase: cobO.
  Cob(I)alamin => Cobamide coenzyme. ATP + Cob(I)alamin <=> Triphosphate + Cobamide coenzyme (R01492, EC 2.5.1.17). Catalysed by cob(I)alamin adenosyltransferase: cobO.
  Cobinamide => Adenosyl cobinamide. ATP + Cobinamide <=> Triphosphate + Adenosyl cobinamide (R07268, EC 2.5.1.17). Catalysed by cob(I)alamin adenosyltransferase: cobO.

This pathway is Porphyrin metabolism - Cupriavidus sp. ISTL7.
KEGG pathway cupr00860
Class: Metabolism > Metabolism of cofactors and vitamins

Modules complete in this genome
  Heme biosynthesis, plants and bacteria, glutamate => heme (M00121)
  Cobalamin biosynthesis, cobyrinate a,c-diamide => cobalamin (M00122)
